Prochlorococcus marinus subsp. pastoris str. CCMP1986 SEED model (ModelSEED/ProjectNotebooks): Biotin biosynthesis
Organism: Prochlorococcus marinus subsp. pastoris str. CCMP1986
5 reactions and 5 genes.

- L-Alanine + H+ + Pimeloyl-CoA -> CoA + CO2 + 8-Amino-7-oxononanoate in the cytosol. 6-Carboxyhexanoyl-CoA:L-alanine C-carboxyhexanoyltransferase (EC 2.3.1.47), encoded by peg.1464.
- S-Adenosyl-L-methionine + 8-Amino-7-oxononanoate <-> 7-8-Diaminononanoate + S-Adenosyl-4-methylthio-2-oxobutanoate in the cytosol. S-Adenosyl-L-methionine:8-amino-7-oxononanoate aminotransferase (EC 2.6.1.62), encoded by peg.1468.
- ATP + CO2 + 7-8-Diaminononanoate -> ADP + Phosphate + 3 H+ + Dethiobiotin in the cytosol. 7,8-Diaminononanoate:carbon-dioxide cyclo-ligase (EC 6.3.3.3), encoded by peg.1467.
- 2 S-Adenosyl-L-methionine + S + Dethiobiotin -> 2 L-Methionine + BIOT + 2 5'-Deoxyadenosine in the cytosol. Dethiobiotin:sulfur sulfurtransferase (EC 2.8.1.6), encoded by peg.1089.
- PPi + Biotinyl-5-AMP -> ATP + H+ + BIOT in the cytosol. Biotin:CoA ligase (AMP-forming) (EC 6.2.1.11), encoded by peg.430.